Fructose and mannose metabolism in Kosakonia sacchari SP1
Subsystem of EMBL GEMs Kosakonia sacchari SP1, a genome-scale metabolic model of Kosakonia sacchari SP1. It holds 3 reactions and 3 genes.
The model file names no subsystems; reactions are grouped by the subsystem or pathway that their identifiers have in BiGG, VMH, KEGG or MetaCyc, so a group may be only a fragment of its pathway.

- D-Fructose 1-phosphate <=> Dihydroxyacetone phosphate + D-Glyceraldehyde in the cytosol. D Fructose 1 phosphate D glyceraldehyde 3 phosphate lyase (EC 4.1.2.13), encoded by lsrF [WP_017457417_1] or C813_RS44165 [WP_017459501_1].
- H+ [extracellular space] + L-Rhamnose [extracellular space] => H+ [cytosol] + L-Rhamnose [cytosol]. L-rhamnose transport via proton symport, encoded by rhaT [WP_017459660_1].
- NAD+ + D-Sorbitol => D-Fructose + H+ + NADH in the cytosol. D sorbitol dehydrogenase  D fructose producing (EC 1.1.1.15), no gene assigned.

Genes: lsrF, C813_RS44165, rhaT